Lactobacillus plantarum strain Lp90 (Tjmoutinho/Lactobacillus): Pyrimidine metabolism
Organism: Lactiplantibacillus plantarum
43 reactions and 40 genes.
The model file names no subsystems; reactions are grouped by the subsystem or pathway that their identifiers have in BiGG, VMH, KEGG or MetaCyc, so a group may be only a fragment of its pathway.

1. ATP:CMP phosphotransferase, EC 2.7.4.14, 2.7.4.25
   ATP + CMP + H+ ⇌ ADP + CDP  (cytosol)
   Genes: 1590_._142_._peg_._1734

2. 2'-Deoxycytidine diphosphate:oxidized-thioredoxin 2'-oxidoreductase, EC 1.17.4.1
   CDP + trdrd → H2O + dCDP + trdox  (cytosol)
   Genes: 1590_._142_._peg_._2419 and 1590_._142_._peg_._564 and 1590_._142_._peg_._565

3. ATP:dCDP phosphotransferase, EC 2.7.4.6
   ATP + dCDP ⇌ ADP + dCTP  (cytosol)
   Genes: 1590_._142_._peg_._228

4. ATP:dCMP phosphotransferase, EC 2.7.4.14, 2.7.4.25
   ATP + H+ + dCMP ⇌ ADP + dCDP  (cytosol)
   Genes: 1590_._142_._peg_._1734

5. NADPH:oxidized-thioredoxin oxidoreductase, EC 1.6.4.5, 1.8.1.9
   NADPH + H+ + trdox ⇌ NADP + trdrd  (cytosol)
   Genes: 1590_._142_._peg_._2358 or 1590_._142_._peg_._625

6. 2'-Deoxyuridine 5'-triphosphate:oxydized-thioredoxin 2'-oxidoreductase, EC 1.17.4.2
   CTP + trdrd → H2O + dCTP + trdox  (cytosol)
   Genes: 1590_._142_._peg_._2637

7. 2'-Deoxyuridine 5'-triphosphate:oxydized-thioredoxin 2'-oxidoreductase, EC 1.17.4.2
   UTP + trdrd → H2O + dUTP + trdox  (cytosol)
   Genes: 1590_._142_._peg_._2637

8. ATP:dUDP phosphotransferase, EC 2.7.4.6
   ATP + dUDP ⇌ ADP + dUTP  (cytosol)
   Genes: 1590_._142_._peg_._228

9. dUTP nucleotidohydrolase, EC 3.6.1.19, 3.6.1.23
   H2O + dUTP → PPi + 2 H+ + dUMP  (cytosol)
   Genes: 1590_._142_._peg_._541 or 1590_._142_._peg_._3011

10. ATP:deoxyuridine 5'-phosphotransferase, EC 2.7.1.21
   ATP + Deoxyuridine ⇌ ADP + H+ + dUMP  (cytosol)
   Genes: 1590_._142_._peg_._2191

11. ATP:dUMP phosphotransferase, EC 2.7.4.4, 2.7.4.9
   ATP + H+ + dUMP ⇌ ADP + dUDP  (cytosol)
   Genes: 1590_._142_._peg_._1455

12. 5,10-Methylenetetrahydrofolate:dUMP C-methyltransferase, EC 2.1.1.45
   5-10-Methylenetetrahydrofolate + dUMP → dTMP + Dihydrofolate  (cytosol)
   Genes: 1590_._142_._peg_._1723

13. ATP:thymidine 5'-phosphotransferase, EC 2.7.1.21
   ATP + Thymidine ⇌ ADP + H+ + dTMP  (cytosol)
   Genes: 1590_._142_._peg_._2191

14. ATP:dTMP phosphotransferase, EC 2.7.4.12, 2.7.4.13, 2.7.4.9
   ATP + H+ + dTMP ⇌ ADP + dTDP  (cytosol)
   Genes: 1590_._142_._peg_._573

15. ATP:dTDP phosphotransferase, EC 2.7.4.6
   ATP + dTDP ⇌ ADP + TTP  (cytosol)
   Genes: 1590_._142_._peg_._228

16. 2'-Deoxyuridine 5'-diphosphate:oxidized-thioredoxin 2'-oxidoreductase, EC 1.17.4.1
   UDP + trdrd → H2O + dUDP + trdox  (cytosol)
   Genes: 1590_._142_._peg_._2419 and 1590_._142_._peg_._564 and 1590_._142_._peg_._565

17. ATP:CDP phosphotransferase, EC 2.7.4.6
   ATP + CDP ⇌ ADP + CTP  (cytosol)
   Genes: 1590_._142_._peg_._228

18. UTP:ammonia ligase(ADP-forming), EC 6.3.4.2
   ATP + NH3 + UTP ⇌ ADP + Phosphate + CTP + 2 H+  (cytosol)
   Genes: 1590_._142_._peg_._447 or 1590_._142_._peg_._638

19. dCMP aminohydrolase, EC 3.5.4.12
   H2O + H+ + dCMP → NH3 + dUMP  (cytosol)
   Genes: 1590_._142_._peg_._1950

20. Orotidine-5'-phosphate:diphosphate phospho-alpha-D-ribosyl-transferase, EC 2.4.2.10
   PRPP + Orotate → PPi + H+ + Orotidylic acid  (cytosol)
   Genes: 1590_._142_._peg_._2439 or 1590_._142_._peg_._2461

21. orotidine-5'-phosphate carboxy-lyase (UMP-forming), EC 4.1.1.23
   H+ + Orotidylic acid → CO2 + UMP  (cytosol)
   Genes: 1590_._142_._peg_._2440

22. GTP:uridine 5'-phosphotransferase, EC 2.7.1.48
   GTP + Uridine ⇌ GDP + H+ + UMP  (cytosol)
   Genes: 1590_._142_._peg_._1408

23. ATP:UMP phosphotransferase, EC 2.7.4.14, 2.7.4.22, 2.7.4.4
   ATP + H+ + UMP ⇌ ADP + UDP  (cytosol)
   Genes: 1590_._142_._peg_._967 or 1590_._142_._peg_._1455

24. ATP:uridine 5'-phosphotransferase, EC 2.7.1.48
   ATP + Uridine ⇌ ADP + H+ + UMP  (cytosol)
   Genes: 1590_._142_._peg_._1408

25. ITP:uridine 5'-phosphotransferase, EC 2.7.1.48
   ITP + Uridine ⇌ H+ + IDP + UMP  (cytosol)
   Genes: 1590_._142_._peg_._1408

26. ITP:cytidine 5'-phosphotransferase, EC 2.7.1.48
   ITP + Cytidine ⇌ CMP + H+ + IDP  (cytosol)
   Genes: 1590_._142_._peg_._1734

27. (S)-Dihydroorotate amidohydrolase, EC 3.5.2.3
   H2O + S-Dihydroorotate ⇌ H+ + N-Carbamoyl-L-aspartate  (cytosol)
   Genes: 1590_._142_._peg_._2444

28. GTP:cytidine 5'-phosphotransferase, EC 2.7.1.-, 2.7.1.48
   GTP + Cytidine ⇌ GDP + CMP + H+  (cytosol)
   Genes: 1590_._142_._peg_._1408

29. 2',3'-Cyclic CMP 3'-nucleotidohydrolase, EC 3.1.4.16
   H2O + 2',3'-Cyclic CMP → H+ + 3'-CMP  (cytosol)
   Genes: 1590_._142_._peg_._3005

30. 5,6-Dihydrouracil:NAD+ oxidoreductase, EC 1.3.1.1
   NAD + Hydrouracil ⇌ NADH + H+ + Uracil  (cytosol)
   Genes: 1590_._142_._peg_._1859

31. uracil hydro-lyase (adding D-ribose 5-phosphate;pseudouridine-5'-phosphate-forming), EC 3.2.-.-, 4.2.1.70
   Uracil + ribose-5-phosphate → H2O + Pseudouridine 5'-phosphate  (cytosol)
   Genes: 1590_._142_._peg_._1235 and 1590_._142_._peg_._1608 and 1590_._142_._peg_._1739

32. UMP:diphosphate phospho-alpha-D-ribosyltransferase, EC 2.4.2.9
   Uracil + PRPP → PPi + H+ + UMP  (cytosol)
   Genes: (1590_._142_._peg_._1609 or 1590_._142_._peg_._2446) and 1590_._142_._peg_._2186

33. Uridine:phosphate alpha-D-ribosyltransferase, EC 2.4.2.2, 2.4.2.3
   Phosphate + Uridine ⇌ Uracil + Ribose 1-phosphate  (cytosol)
   Genes: 1590_._142_._peg_._127

34. 2',3'-Cyclic UMP 3'-nucleotidohydrolase, EC 3.1.4.16
   H2O + 2',3'-Cyclic UMP → H+ + 3'-UMP  (cytosol)
   Genes: 1590_._142_._peg_._3005

35. hydrogen-carbonate:L-glutamine amido-ligase (ADP-forming, carbamate-phosphorylating), EC 6.3.5.5
   H2O + 2 ATP + L-Glutamine + H2CO3 → 2 ADP + Phosphate + L-Glutamate + 2 H+ + Carbamoylphosphate  (cytosol)
   Genes: (1590_._142_._peg_._1610 or 1590_._142_._peg_._2443 or 1590_._142_._peg_._475) and (1590_._142_._peg_._1611 or 1590_._142_._peg_._2442 or 1590_._142_._peg_._474)

36. Carbamoyl-phosphate:L-aspartate carbamoyltransferase, EC 2.1.3.2
   L-Aspartate + Carbamoylphosphate → Phosphate + H+ + N-Carbamoyl-L-aspartate  (cytosol)
   Genes: 1590_._142_._peg_._2445

37. ATP:cytidine 5'-phosphotransferase, EC 2.7.1.-, 2.7.1.213, 2.7.1.48
   ATP + Cytidine ⇌ ADP + CMP + H+  (cytosol)
   Genes: 1590_._142_._peg_._1408

38. Deoxycytidine aminohydrolase, EC 3.5.4.14, 3.5.4.5
   H2O + H+ + Deoxycytidine → NH3 + Deoxyuridine  (cytosol)
   Genes: 1590_._142_._peg_._1443

39. Cytidine aminohydrolase, EC 3.5.4.5
   H2O + H+ + Cytidine → NH3 + Uridine  (cytosol)
   Genes: 1590_._142_._peg_._1443

40. 5,6-Dihydrothymine:NAD+ oxidoreductase, EC 1.3.1.1
   NAD + Dihydrothymine ⇌ NADH + H+ + Thymine  (cytosol)
   Genes: 1590_._142_._peg_._1859

41. ATP:UDP phosphotransferase, EC 2.7.4.6
   ATP + UDP ⇌ ADP + UTP  (cytosol)
   Genes: 1590_._142_._peg_._228

42. UTP:L-glutamine amido-ligase (ADP-forming), EC 6.3.4.2
   H2O + ATP + L-Glutamine + UTP → ADP + Phosphate + L-Glutamate + CTP + 2 H+  (cytosol)
   Genes: 1590_._142_._peg_._447 or 1590_._142_._peg_._638

43. UTP:cytidine 5'-phosphotransferase, EC 2.7.1.48
   UTP + Cytidine ⇌ UDP + CMP + H+  (cytosol)
   Genes: 1590_._142_._peg_._1408

Genes: 1590_._142_._peg_._1734, 1590_._142_._peg_._228, 1590_._142_._peg_._2637, 1590_._142_._peg_._2440, 1590_._142_._peg_._1950, 1590_._142_._peg_._2439, 1590_._142_._peg_._2461, 1590_._142_._peg_._2444, 1590_._142_._peg_._1408, 1590_._142_._peg_._3005, 1590_._142_._peg_._2191, 1590_._142_._peg_._1859, 1590_._142_._peg_._1235, 1590_._142_._peg_._1608, 1590_._142_._peg_._1739, 1590_._142_._peg_._1609, 1590_._142_._peg_._2446, 1590_._142_._peg_._2186, 1590_._142_._peg_._447, 1590_._142_._peg_._638, 1590_._142_._peg_._2445, 1590_._142_._peg_._1610, 1590_._142_._peg_._2443, 1590_._142_._peg_._475, 1590_._142_._peg_._1611, 1590_._142_._peg_._2442, 1590_._142_._peg_._474, 1590_._142_._peg_._127, 1590_._142_._peg_._1455, 1590_._142_._peg_._1443, 1590_._142_._peg_._2419, 1590_._142_._peg_._564, 1590_._142_._peg_._565, 1590_._142_._peg_._967, 1590_._142_._peg_._541, 1590_._142_._peg_._3011, 1590_._142_._peg_._573, 1590_._142_._peg_._2358, 1590_._142_._peg_._625, 1590_._142_._peg_._1723